Pathway: D-Amino acid metabolism - Achromobacter sp. E1
KEGG pathway achm00470
Organism: Achromobacter sp. E1 (Prokaryotes > Bacteria > Betaproteobacteria > Achromobacter)
Projected from a reference pathway through KEGG orthologs, so not all of it need apply to this organism.
Only part of this genome's gene assignments is listed here.
Class: Metabolism > Metabolism of other amino acids

Reactions:
- L-Alanine <=> D-Alanine (R00401, EC 5.1.1.1). Catalysed by alanine racemase: alr (V6V88_16755).
- D-Alanine => O-D-Alanyl-poly(ribitol phosphate). ATP + D-Alanine + Poly(ribitol phosphate) <=> AMP + Diphosphate + O-D-Alanyl-poly(ribitol phosphate) (R02718, EC 6.1.1.13). Catalysed by D-alanine--poly(phosphoribitol) ligase subunit 2: V6V88_06990.
- D-Glutamate => UDP-N-acetylmuramoyl-L-alanyl-D-glutamate. ATP + UDP-N-acetylmuramoyl-L-alanine + D-Glutamate <=> ADP + Orthophosphate + UDP-N-acetylmuramoyl-L-alanyl-D-glutamate (R02783, EC 6.3.2.9). Catalysed by UDP-N-acetylmuramoylalanine--D-glutamate ligase: murD (V6V88_03460).
- L-Glutamate <=> D-Glutamate (R00260, EC 5.1.1.3). Catalysed by glutamate racemase: murI (V6V88_21390).
- LL-2,6-Diaminoheptanedioate <=> meso-2,6-Diaminoheptanedioate (R02735, EC 5.1.1.7). Catalysed by diaminopimelate epimerase: dapF (V6V88_26505).
- meso-2,6-Diaminoheptanedioate => L-Lysine. meso-2,6-Diaminoheptanedioate <=> L-Lysine + CO2 (R00451, EC 4.1.1.20). Catalysed by diaminopimelate decarboxylase: lysA (V6V88_16655), lysA (V6V88_27025).
